# Triacylglycerol Degradation TG(18:3(6Z,9Z,12Z)/20:1(13Z)/18:1(9Z)) (SMP0013298, PW014162)

Organism: Arabidopsis thaliana
Category: Metabolite Pathway / Metabolic

## Summary
In higher plants, the primary seed storage reserve is triacylglycerol rather than carbohydrates. Thus, triacylglycerol degradation is an important pathway from which plants obtain energy for growth. First, triacylglycerol lipase, an enzyme localized to the oil body (storage vacuole) membrane, catalyzes the conversion of a triglyceride into a 1,2-diglyceride. Second, the predicted enzyme diglyceride lipase (coloured orange in the image) is theorized to catalyze the conversion of a 1,2-diglyceride iinto a 2-acylglycerol. Third, a 2-acylglycerol is spontaneously converted into a 1-monoglyceride. Fourth, acylhydrolase catalyzes the conversion of a 1-monoglyceride into glycerol. Fifth, glycerol kinase catalyzes the conversion of glycerol into glycerol 3-phosphate. Sixth, glycerol-3-phosphate dehydrogenase (coloured dark green in the image), localized to the mitochondrial inner membrane, catalyzes the conversion of glycerol 3-phosphate into glycerone phosphate.

## Reactions
1. Water + TG(18:3(6Z,9Z,12Z)/20:1(13Z)/18:1(9Z)) => DG(18:3(6Z,9Z,12Z)/20:1(13Z)/0:0) + Oleic acid + Hydrogen Ion; enzyme: triacylglycerol lipase (SDP1); EC 3.1.1.3
2. Water + DG(18:3(6Z,9Z,12Z)/20:1(13Z)/0:0) => Gamma-Linolenic acid + Hydrogen Ion + MG(0:0/20:1(13Z)/0:0); enzyme: diglyceride lipase (?); EC 3.1.1.34/3.1.1.79
3. MG(0:0/20:1(13Z)/0:0) => MG(20:1(13Z)/0:0/0:0); spontaneous
4. Water + MG(20:1(13Z)/0:0/0:0) => Glycerol + Paullinic acid + Hydrogen Ion; enzyme: acylhydrolase (DSEL); EC 3.1.1.23
5. Glycerol + Adenosine triphosphate <=> Adenosine diphosphate + Hydrogen Ion + Glycerol 3-phosphate; enzyme: glycerol kinase (NHO1); EC 2.7.1.30
6. Transport: Glycerol 3-phosphate [Cytosol] => Glycerol 3-phosphate [Mitochondrial Inner Membrane]; transporter: glycerol 3-phosphate transporter (?)
7. Glycerol 3-phosphate + an electron-transfer quinone => Glycerone phosphate + electron-transfer quinol; enzyme: glycerol-3-phosphate dehydrogenase (SDP6); EC 1.1.5.3

## Linked pathways
diacylglycerol and triacylglycerol biosynthesis via TG(18:3(6Z,9Z,12Z)/20:1(13Z)/18:1(9Z))

## Proteins
glycerol kinase (NHO1, Q9M8L4); acylhydrolase (DSEL, O49523); glycerol 3-phosphate transporter (?, Z0Z000); glycerol-3-phosphate dehydrogenase (SDP6, Q9SS48); diglyceride lipase (?, Z0Z000); triacylglycerol lipase (SDP1, Q9LZA6)

## Metabolites
Adenosine diphosphate; Adenosine triphosphate; DG(18:3(6Z,9Z,12Z)/20:1(13Z)/0:0); Gamma-Linolenic acid; Glycerol; Glycerol 3-phosphate; Glycerone phosphate; Hydrogen Ion; MG(0:0/20:1(13Z)/0:0); MG(20:1(13Z)/0:0/0:0); Oleic acid; Paullinic acid; TG(18:3(6Z,9Z,12Z)/20:1(13Z)/18:1(9Z)); Water; an electron-transfer quinone; electron-transfer quinol

## References
PMID 22303259, PMID 21477884, PMID 14756771, PMID 12586344, PMID 11130712, PMID 27862469, PMID 11130713